One subsystem of Path2Models BMID000000142030, a genome-scale metabolic model of Prochlorococcus marinus (strain MIT 9515): 4 reactions and 4 genes.
The model assigns no subsystems; reactions are grouped by the KEGG pathway of their KEGG reaction, so a group may be only a fragment of its pathway. Arrows are two-way because the pipeline did not curate directions.

1. UDP-2,3-bis(3-hydroxytetradecanoyl)glucosamine:2,3-bis-(3-hydroxytetradecanoyl)-alpha-D-glucosaminyl-1-phosphate 2,3-bis(3-hydroxytetradecanoyl)-glucosaminyltransferase, EC 2.4.1.182
   H(+) + lipid A disaccharide + UDP <-> UDP-2,3-bis(3-hydroxytetradecanoyl)-D-glucosamine(2-) + lipid X(2-)  (intracellular)
   Genes: lpxB [P9515_14951]

2. (3R)-3-hydroxymyristoyl-[acyl-carrier protein]:UDP-3-O-[(3R)-3-hydroxymyristoyl]-alpha-D-glucosamine N-acetyltransferase, EC 2.3.1.191
   UDP-2,3-bis(3-hydroxytetradecanoyl)-D-glucosamine(2-) + holo-[acyl-carrier protein] <-> (3R)-3-Hydroxytetradecanoyl-[acyl-carrier protein] + UDP-3-O-[(3R)-3-hydroxytetradecanoyl]-D-glucosamine(1-)  (intracellular)
   Genes: lpxD [P9515_07941]

3. (R)-3-Hydroxytetradecanoly-[acyl-carrier-protein]:UDP-N-acetyl-glucosamine 3-O-(3-hydroxytetradecanoyl)transferase, EC 2.3.1.129
   UDP-3-O-[(3R)-3-hydroxytetradecanoyl]-N-acetyl-alpha-D-glucosamine + holo-[acyl-carrier protein] <-> (3R)-3-Hydroxytetradecanoyl-[acyl-carrier protein] + UDP-N-acetyl-alpha-D-glucosamine(2-)  (intracellular)
   Genes: lpxA [P9515_14961]

4. UDP-3-O-[(3R)-3-hydroxymyristoyl]-N-acetylglucosamine amidohydrolase, EC 3.5.1.108
   H2O + UDP-3-O-[(3R)-3-hydroxytetradecanoyl]-N-acetyl-alpha-D-glucosamine <-> UDP-3-O-[(3R)-3-hydroxytetradecanoyl]-D-glucosamine(1-) + acetate  (intracellular)
   Genes: lpxC [P9515_14981]

Subsystem: Lipopolysaccharide biosynthesis